L-carnitine degradation III in an organism or community that the file does not name
Subsystem of L_lactis_NZ9000 (DriesClose/Validation-PaRMMoSaHN), a genome-scale metabolic model of an organism or community that the file does not name. It holds 4 reactions and 2 genes.

1. (S)-malate:NAD+ oxidoreductase (decarboxylating), EC 1.1.1.38
   NAD + L-Malate => CO2 + Pyruvate + NADH  (cytosol)
   Genes: KDHFCO_08495
   KEGG R00214; MetaNetX MNXR101446

2. oxaloacetate carboxy-lyase (pyruvate-forming), EC 1.1.1.38
   H+ + Oxaloacetate => CO2 + Pyruvate  (cytosol)
   Genes: KDHFCO_03370
   KEGG R00217; MetaNetX MNXR102097

3. Acetaldehyde:NADP+ oxidoreductase, EC 1.2.1.4
   H2O + NADP + Acetaldehyde => 2 H+ + NADPH + Acetate  (cytosol)
   KEGG R00711; MetaNetX MNXR95750

4. 6-Oxohexanoate:NADP oxidoreductase, EC 1.2.1.4
   H2O + NADP + 6-Oxohexanoate <=> 2 H+ + NADPH + Adipate  (cytosol)
   KEGG R05099; MetaNetX MNXR109317

Genes: KDHFCO_08495, KDHFCO_03370